# Cardiolipin Biosynthesis CL(i-13:0/i-19:0/i-15:0/i-19:0) (SMP0059354, PW060293)

Organism: Homo sapiens
Category: Disease

## Summary
Cardiolipin (CL) is an important component of the inner mitochondrial membrane where it constitutes about 20% of the total lipid composition. It is essential for the optimal function of numerous enzymes that are involved in mitochondrial energy metabolism. (Wikipedia) Cardiolipin biosynthesis occurs mainly in the mitochondria, but there also exists an alternative synthesis route for CDP-diacylglycerol that takes place in the endoplasmic reticulum. This second route may supplement this pathway. All membrane-localized enzymes are coloured dark green in the image. First, dihydroxyacetone phosphate (or glycerone phosphate) from glycolysis is used by the cytosolic enzyme glycerol-3-phosphate dehydrogenase [NAD(+)] to synthesize sn-glycerol 3-phosphate. Second, the mitochondrial outer membrane enzyme glycerol-3-phosphate acyltransferase esterifies an acyl-group to the sn-1 position of sn-glycerol 3-phosphate to form 1-acyl-sn-glycerol 3-phosphate (lysophosphatidic acid or LPA). Third, the enzyme 1-acyl-sn-glycerol-3-phosphate acyltransferase converts LPA into phosphatidic acid (PA or 1,2-diacyl-sn-glycerol 3-phosphate) by esterifying an acyl-group to the sn-2 position of the glycerol backbone. PA is then transferred to the inner mitochondrial membrane to continue cardiolipin synthesis. Fourth, magnesium-dependent phosphatidate cytidylyltransferase catalyzes the conversion of PA into CDP-diacylglycerol. Fifth, CDP-diacylglycerol--glycerol-3-phosphate 3-phosphatidyltransferase synthesizes phosphatidylglycerophosphate (PGP). Sixth, phosphatidylglycerophosphatase and protein-tyrosine phosphatase dephosphorylates PGP to form phosphatidylglycerol (PG). Last, cardiolipin synthase catalyzes the synthesis of cardiolipin by transferring a phosphatidyl group from a second CDP-diacylglycerol to PG. It requires a divalent metal cation cofactor. Newly synthesized cardiolipins undergo remodeling, a process carried out by the enzyme tafazzin. A mutated tafazzin gene disrupts this post-synthetic remodeling and causes Barth syndrome (BTHS), an X-linked human disease (PMID: 16973164). BTHS patients seem to lack acyl specificity and consequently, many potential cardiolipin species can exist (PMID: 16226238).

## Steps
1. NADH + Dihydroxyacetone phosphate + Hydrogen Ion => NAD + Glycerol 3-phosphate; enzyme: Glycerol-3-phosphate dehydrogenase [NAD(+)], cytoplasmic (GPD1)
2. Isotridecanoyl-CoA + Glycerol 3-phosphate => Coenzyme A + LPA(i-13:0/0:0); enzyme: Glycerol-3-phosphate acyltransferase 1, mitochondrial (GPAM)
3. LPA(i-13:0/0:0) + Isononadecanoyl-CoA => Coenzyme A + PA(i-13:0/i-19:0); enzyme: 1-acyl-sn-glycerol-3-phosphate acyltransferase epsilon (AGPAT5)
4. Cytidine triphosphate + PA(i-13:0/i-19:0) => CDP-DG(i-13:0/i-19:0) + Pyrophosphate; enzyme: Phosphatidate cytidylyltransferase 2 (CDS2); EC 2.7.7.41
5. CDP-DG(i-13:0/i-19:0) + Glycerol 3-phosphate => PGP(i-13:0/i-19:0) + Cytidine monophosphate; enzyme: CDP-diacylglycerol--glycerol-3-phosphate 3-phosphatidyltransferase, mitochondrial (PGS1); EC 2.7.8.5
6. PGP(i-13:0/i-19:0) + Water => PG(i-13:0/i-19:0) + Phosphate; enzyme: Phosphatidylglycerophosphatase and protein-tyrosine phosphatase 1 (PTPMT1)
7. CDP-DG(i-15:0/i-19:0) + PG(i-13:0/i-19:0) => Cytidine monophosphate + CL(i-13:0/i-19:0/i-15:0/i-19:0); enzyme: Cardiolipin synthase (CRLS1)

## Linked pathways
Glycolysis via Dihydroxyacetone phosphate

## Proteins
Phosphatidate cytidylyltransferase 2 (CDS2, O95674); Cardiolipin synthase (CRLS1, Q9UJA2); CDP-diacylglycerol--glycerol-3-phosphate 3-phosphatidyltransferase, mitochondrial (PGS1, Q32NB8); Glycerol-3-phosphate acyltransferase 1, mitochondrial (GPAM, Q9HCL2); Glycerol-3-phosphate dehydrogenase [NAD(+)], cytoplasmic (GPD1, P21695); Phosphatidylglycerophosphatase and protein-tyrosine phosphatase 1 (PTPMT1, Q8WUK0); 1-acyl-sn-glycerol-3-phosphate acyltransferase epsilon (AGPAT5, Q9NUQ2)

## Metabolites
CDP-DG(i-13:0/i-19:0); CDP-DG(i-15:0/i-19:0); CL(i-13:0/i-19:0/i-15:0/i-19:0); Coenzyme A; Cytidine monophosphate; Cytidine triphosphate; Dihydroxyacetone phosphate; Glycerol 3-phosphate; Hydrogen Ion; Isononadecanoyl-CoA; Isotridecanoyl-CoA; LPA(i-13:0/0:0); NAD; NADH; PA(i-13:0/i-19:0); PG(i-13:0/i-19:0); PGP(i-13:0/i-19:0); Phosphate; Pyrophosphate; Water

## References
PMID 16678169, PMID 21173190, PMID 22409430, PMID 18238778, PMID 16460752, PMID 24549054, PMID 7772607, PMID 14702039, PMID 17974005